One subsystem of KBase model GCF_000180175.2, a genome-scale metabolic model of Plautia stali symbiont: 14 reactions and 12 genes.
The model file names no subsystems; reactions are grouped by the subsystem or pathway that their identifiers have in BiGG, VMH, KEGG or MetaCyc, so a group may be only a fragment of its pathway.

reaction | equation | compartment | EC | gene rule | PMID
5-Amino-2-oxopentanoate:2-oxoglutarate aminotransferase | 2-Oxoglutarate + L-histidinol-phosphate <-> L-Glutamate + imidazole acetol-phosphate | cytosol | 2.6.1.9 | EO5_RS19315 | -
L-Histidinol-phosphate phosphohydrolase | H2O + L-histidinol-phosphate -> Phosphate + L-Histidinol | cytosol | 3.1.3.15 | EO5_RS20175 or EO5_RS19320 | -
L-Histidinol:NAD+ oxidoreductase | NAD + L-Histidinol <-> NADH + H+ + L-Histidinal | cytosol | 1.1.1.23 | EO5_RS19310 | -
L-Histidinal:NAD+ oxidoreductase | H2O + NAD + L-Histidinal -> NADH + 2 H+ + L-Histidine | cytosol | 1.1.1.23 | EO5_RS19310 | -
L-histidine ammonia-lyase (urocanate-forming) | L-Histidine -> NH3 + Urocanate | cytosol | 4.3.1.3 | EO5_RS03705 | -
4,5-Dihydro-4-oxo-5-imidazolepropanoate hydro-lyase | H+ + 4-Imidazolone-5-propanoate <-> H2O + Urocanate | cytosol | 4.2.1.49 | EO5_RS03700 | -
4-imidazolone-5-propanoate amidohydrolase | H2O + H+ + 4-Imidazolone-5-propanoate -> N-Formimino-L-glutamate | cytosol | 3.5.2.7 | EO5_RS03725 | -
Imidazole acetaldehyde:NAD+ oxidoreductase | H2O + NAD + Imidazole acetaldehyde -> NADH + 2 H+ + 4-Imidazoleacetate | cytosol | 1.2.1.3 | EO5_RS18745 | -
1-(5-phospho-D-ribosyl)-ATP:diphosphate phospho-alpha-D-ribosyl-transferase | ATP + PRPP -> PPi + H+ + Phosphoribosyl-ATP | cytosol | 2.4.2.17 | - | -
Phosphoribosyl-ATP pyrophosphohydrolase | H2O + Phosphoribosyl-ATP -> PPi + 2 H+ + Phosphoribosyl-AMP | cytosol | 3.6.1.31 | EO5_RS19340 | -
1-(5-phospho-D-ribosyl)-AMP 1,6-hydrolase | H2O + Phosphoribosyl-AMP <-> phosphoribosylformiminoaicar-phosphate | cytosol | 3.5.4.19 | EO5_RS19340 | -
N-(5'-Phospho-D-ribosylformimino)-5-amino-1- (5''-phospho-D-ribosyl)-4-imidazolecarboxamide ketol-isomerase | H+ + phosphoribosylformiminoaicar-phosphate <-> phosphoribulosylformimino-AICAR-phosphate | cytosol | 5.3.1.16 | EO5_RS19330 | -
Imidazole-glycerol-3-phosphate synthase | L-Glutamine + phosphoribulosylformimino-AICAR-phosphate -> L-Glutamate + 2 H+ + D-erythro-imidazol-glycerol-phosphate + AICAR | cytosol | 2.4.2.-, 4.1.3.-, 4.3.2.10 | EO5_RS19325 and EO5_RS19335 | -
D-erythro-1-(Imidazol-4-yl)glycerol 3-phosphate hydro-lyase | D-erythro-imidazol-glycerol-phosphate -> H2O + imidazole acetol-phosphate | cytosol | 4.2.1.19 | EO5_RS19320 | -

Subsystem: Histidine metabolism